# Ribosome - Halobacterium sp. BOL4-2
KEGG pathway habo03010
Organism: Halobacterium sp. BOL4-2 (Prokaryotes > Archaea > Methanobacteriota > Halobacterium)
The steps and any description are KEGG's general ones. This genome's genes are matched to them by orthology.
Only part of this genome's gene assignments is listed here.
Class: Genetic Information Processing > Translation

Genes
  rpl12p (JRZ79_04240): large subunit ribosomal protein L12 [K02869]
  rplX (JRZ79_06625): large subunit ribosomal protein L24 [K02895]
  rpmC (JRZ79_06605): large subunit ribosomal protein L29 [K02904]
  rpmD (JRZ79_06675): large subunit ribosomal protein L30 [K02907]
  JRZ79_08060: 50S ribosomal protein L40e [K02927]
  rpl4p (JRZ79_06575): large subunit ribosomal protein L4e [K02930]
  rpl7ae (JRZ79_04500): large subunit ribosomal protein L7Ae [K02936]
  JRZ79_07820: 30S ribosomal protein S19e [K02966]
  rpsB (JRZ79_04450): small subunit ribosomal protein S2 [K02967]
  rps24e (JRZ79_07965): small subunit ribosomal protein S24e [K02974]
  JRZ79_06630: 30S ribosomal protein S4e [K02987]
  JRZ79_06645: 30S ribosomal protein S8 [K02994]
  JRZ79_06480: 30S ribosomal protein S8e [K02995]
